AGORA2 Lachnoclostridium nov ERR2230076: Pyruvate metabolism
Organism: Lachnoclostridium nov ERR2230076
19 reactions and 25 genes.
Reactions are grouped by the subsystem they have in other AGORA2 strains.

1. aldehyde dehydrogenase (aminoacetaldehyde, nad[c]) (AACGLYDH), EC 1.2.1.3
   Aminoacetaldehyde + H2O + NAD+ <-> Glycine + 2 H+ + NADH  (cytoplasm)
   Genes: ERR2230076.contigs.RAST.CDS.1978
   MetaNetX MNXR27865

2. acetaldehyde dehydrogenase (acetylating) (ACALD), EC 1.2.1.10
   Acetaldehyde + CoA + NAD+ <-> Acetyl-CoA + H+ + NADH  (cytoplasm)
   Genes: ERR2230076.contigs.RAST.CDS.2660
   MetaNetX MNXR353

3. Acetyl-CoA:carbon-dioxide ligase (ADP-forming) (ACCOACL), EC 6.4.1.2
   Acetyl-CoA + Carboxybiotin-carboxyl-carrier protein -> Holocarboxylase (biotin covalent bound to Lys residue of apoC) + Malonyl-CoA  (cytoplasm)
   Genes: (ERR2230076.contigs.RAST.CDS.1833 or ERR2230076.contigs.RAST.CDS.3019 or ERR2230076.contigs.RAST.CDS.61) and (ERR2230076.contigs.RAST.CDS.1833 or ERR2230076.contigs.RAST.CDS.61)
   MetaNetX MNXR48676

4. Pyruvate-flavodoxin oxidoreductase (EC 1.2.7.-) (POR4), EC 1.2.7.1
   Acetyl-CoA + CO2 + Reduced ferredoxin <-> CoA + Oxidized ferredoxin + H+ + Pyruvate  (cytoplasm)
   Genes: ERR2230076.contigs.RAST.CDS.3634
   MetaNetX MNXR84837

5. D-Lactate Dehydrogenase (LDH_D), EC 1.1.1.28
   D-lactate + NAD+ <-> H+ + NADH + Pyruvate  (cytoplasm)
   Genes: ERR2230076.contigs.RAST.CDS.3005 or ERR2230076.contigs.RAST.CDS.393
   Rhea 16372; KEGG R00704; MetaNetX MNXR101037

6. pyruvate formate lyase (PFL), EC 2.3.1.54
   CoA + Pyruvate -> Acetyl-CoA + Formate  (cytoplasm)
   Genes: ERR2230076.contigs.RAST.CDS.113 or ERR2230076.contigs.RAST.CDS.114
   MetaNetX MNXR4175

7. phosphotransacetylase (PTAr), EC 2.3.1.8
   Acetyl-CoA + phosphate <-> Acetyl phosphate + CoA  (cytoplasm)
   Genes: ERR2230076.contigs.RAST.CDS.3217
   MetaNetX MNXR4502

8. acetate kinase (ACKr), EC 2.7.2.1
   Acetate + ATP <-> Acetyl phosphate + ADP  (cytoplasm)
   Genes: ERR2230076.contigs.RAST.CDS.3218
   MetaNetX MNXR390

9. alcohol dehydrogenase (glycerol) (ALCD19), EC 1.1.1.1
   D-Glyceraldehyde + H+ + NADH <-> Glycerol + NAD+  (cytoplasm)
   Genes: ERR2230076.contigs.RAST.CDS.2668 or ERR2230076.contigs.RAST.CDS.960 or ERR2230076.contigs.RAST.CDS.1406 or ERR2230076.contigs.RAST.CDS.1977
   MetaNetX MNXR68334

10. alcohol dehydrogenase (butanol) (ALCD4), EC 1.1.1.-
   butanol + NAD+ <-> Butanal + H+ + NADH  (cytoplasm)
   Genes: ERR2230076.contigs.RAST.CDS.586 and unknown gene
   MetaNetX MNXR15352

11. L-Lactate dehydrogenase, irreversible (L_LACD)
   2 Ferricytochrome c + L-lactate -> 2 Ferrocytochrome C + 2 H+ + Pyruvate  (cytoplasm)
   Genes: ERR2230076.contigs.RAST.CDS.3116 or ERR2230076.contigs.RAST.CDS.428 or ERR2230076.contigs.RAST.CDS.513

12. L-Lactate dehydrogenase (ubiquinone) (L_LACD2), EC 1.1.2.3
   L-lactate + Ubiquinone-8 -> Pyruvate + Ubiquinol-8  (cytoplasm)
   Genes: ERR2230076.contigs.RAST.CDS.3116 or ERR2230076.contigs.RAST.CDS.513 or ERR2230076.contigs.RAST.CDS.428
   MetaNetX MNXR55668

13. L-Lactate dehydrogenase (menaquinone) (L_LACD3), EC 1.1.2.3
   L-lactate + Menaquinone 8 -> Menaquinol 8 + Pyruvate  (cytoplasm)
   Genes: ERR2230076.contigs.RAST.CDS.3116 or ERR2230076.contigs.RAST.CDS.428 or ERR2230076.contigs.RAST.CDS.513
   MetaNetX MNXR69304

14. Malic Enzyme (NADP) (ME2), EC 1.1.1.40
   L-malate + NADP+ -> CO2 + NADPH + Pyruvate  (cytoplasm)
   Genes: ERR2230076.contigs.RAST.CDS.3149
   Rhea 18256; KEGG R00216; MetaNetX MNXR101443

15. Methylglyoxal Synthase (MGSA), EC 4.2.3.3
   Dihydroxyacetone phosphate -> methylglyoxal + phosphate  (cytoplasm)
   Genes: ERR2230076.contigs.RAST.CDS.3298 or ERR2230076.contigs.RAST.CDS.1204
   Rhea 17940; KEGG R01016; MetaNetX MNXR101551

16. Lactoylglutathione Lyase (LGTHL), EC 4.4.1.5
   Reduced glutathione + methylglyoxal -> (R)-S-lactoylglutathionate(1-)  (cytoplasm)
   Genes: ERR2230076.contigs.RAST.CDS.151
   Rhea 19072; KEGG R02530; MetaNetX MNXR100355

17. Hydroxyacylglutathione Hydrolase (GLYOX), EC 3.1.2.6
   H2O + (R)-S-lactoylglutathionate(1-) -> Reduced glutathione + H+ + D-lactate  (cytoplasm)
   Genes: ERR2230076.contigs.RAST.CDS.1282
   Rhea 25248; KEGG R01736; MetaNetX MNXR100353

18. D-Lactate dehydrogenase irreversible (D_LACD), EC 1.1.2.4, 1.1.2.5
   2 Ferricytochrome c + D-lactate -> 2 Ferrocytochrome C + 2 H+ + Pyruvate  (cytoplasm)
   Genes: ERR2230076.contigs.RAST.CDS.3005 or ERR2230076.contigs.RAST.CDS.393
   MetaNetX MNXR68632

19. D-lactate dehydrogenase (LDH_D2), EC 1.1.2.4
   D-lactate + Ubiquinone-8 -> Pyruvate + Ubiquinol-8  (cytoplasm)
   Genes: ERR2230076.contigs.RAST.CDS.3005 or ERR2230076.contigs.RAST.CDS.393
   MetaNetX MNXR69308